Cardiolipin Biosynthesis CL(i-14:0/19:0/i-19:0/i-19:0) (SMP0245719, PW247475)

Organism: Homo sapiens
Category: Metabolite Pathway / Metabolic

Summary
Cardiolipin (CL) is an important component of the inner mitochondrial membrane where it constitutes about 20% of the total lipid composition. It is essential for the optimal function of numerous enzymes that are involved in mitochondrial energy metabolism (Wikipedia). Cardiolipin biosynthesis occurs mainly in the mitochondria, but there also exists an alternative synthesis route for CDP-diacylglycerol that takes place in the endoplasmic reticulum. This second route may supplement this pathway. All membrane-localized enzymes are coloured dark green in the image. First, dihydroxyacetone phosphate (or glycerone phosphate) from glycolysis is used by the cytosolic enzyme glycerol-3-phosphate dehydrogenase [NAD(+)] to synthesize sn-glycerol 3-phosphate. Second, the mitochondrial outer membrane enzyme glycerol-3-phosphate acyltransferase esterifies an acyl-group to the sn-1 position of sn-glycerol 3-phosphate to form 1-acyl-sn-glycerol 3-phosphate (lysophosphatidic acid or LPA). Third, the enzyme 1-acyl-sn-glycerol-3-phosphate acyltransferase converts LPA into phosphatidic acid (PA or 1,2-diacyl-sn-glycerol 3-phosphate) by esterifying an acyl-group to the sn-2 position of the glycerol backbone. PA is then transferred to the inner mitochondrial membrane to continue cardiolipin synthesis. Fourth, magnesium-dependent phosphatidate cytidylyltransferase catalyzes the conversion of PA into CDP-diacylglycerol. Fifth, CDP-diacylglycerol--glycerol-3-phosphate 3-phosphatidyltransferase synthesizes phosphatidylglycerophosphate (PGP). Sixth, phosphatidylglycerophosphatase and protein-tyrosine phosphatase dephosphorylates PGP to form phosphatidylglycerol (PG). Last, cardiolipin synthase catalyzes the synthesis of cardiolipin by transferring a phosphatidyl group from a second CDP-diacylglycerol to PG. It requires a divalent metal cation cofactor.

Proteins
Glycerol-3-phosphate dehydrogenase [NAD(+)], cytoplasmic (GPD1, P21695); 1-Acyl-sn-glycerol-3-phosphate acyltransferase epsilon (AGPAT5, Q9NUQ2); Phosphatidate cytidylyltransferase 2 (CDS2, O95674); CDP-diacylglycerol--glycerol-3-phosphate 3-phosphatidyltransferase, mitochondrial (PGS1, Q32NB8); Phosphatidylglycerophosphatase and protein-tyrosine phosphatase 1 (PTPMT1, Q8WUK0); Cardiolipin synthase (CRLS1, Q9UJA2); Glycerol-3-phosphate acyltransferase

Genes in the diagram
GPAM

Metabolites
CDP-DG(i-19:0/i-19:0); Coenzyme A; Cytidine monophosphate; Cytidine triphosphate; Dihydroxyacetone phosphate; Glycerol 3-phosphate; Hydrogen Ion; Isotetradecanoyl-CoA; LysoPA(i-14:0/0:0); NAD; NADH; Nonadecanoyl-CoA; PG(16:0/16:0); Phosphate; Pyrophosphate; Water

Reactions among these elements
1. Dihydroxyacetone phosphate + NADH => Glycerol 3-phosphate + NAD; catalyst: Glycerol-3-phosphate dehydrogenase [NAD(+)], cytoplasmic (GPD1)
2. Isotetradecanoyl-CoA + Glycerol 3-phosphate => Coenzyme A + LysoPA(i-14:0/0:0); catalyst: Glycerol-3-phosphate acyltransferase (GPAM)

References
PMID 16678169, PMID 21173190, PMID 22409430, PMID 16460752, PMID 24549054, PMID 7772607, PMID 14702039, PMID 17974005